A KEGG organism pathway
Organism: Shigella flexneri Shi06HN006 (serotype Yv) (Prokaryotes > Bacteria > Enterobacteria > Shigella)
Genes are placed on KEGG's reference pathway by orthology. The organism may not use every step.

Reactions:
* 5-Carboxy-2-pentenoyl-CoA => (3S)-3-Hydroxyadipyl-CoA. 5-Carboxy-2-pentenoyl-CoA + H2O <=> (3S)-3-Hydroxyadipyl-CoA (R06942, EC 4.2.1.17). Catalysed by 3-hydroxyacyl-CoA dehydrogenase / enoyl-CoA hydratase / 3-hydroxybutyryl-CoA epimerase: SFyv_3510; 3-hydroxyacyl-CoA dehydrogenase / enoyl-CoA hydratase / 3-hydroxybutyryl-CoA epimerase / enoyl-CoA isomerase: SFyv_5659.
* (3S)-3-Hydroxyadipyl-CoA => 3-Oxoadipyl-CoA. (3S)-3-Hydroxyadipyl-CoA + NAD+ <=> 3-Oxoadipyl-CoA + NADH + H+ (R06941, EC 1.1.1.35). Catalysed by 3-hydroxyacyl-CoA dehydrogenase / enoyl-CoA hydratase / 3-hydroxybutyryl-CoA epimerase: SFyv_3510; 3-hydroxyacyl-CoA dehydrogenase / enoyl-CoA hydratase / 3-hydroxybutyryl-CoA epimerase / enoyl-CoA isomerase: SFyv_5659.

Name of this pathway: Caprolactam degradation - Shigella flexneri Shi06HN006 (serotype Yv)
KEGG pathway sfs00930
Class: Metabolism > Xenobiotics biodegradation and metabolism
